KBase model GCF_000972245.3: Amino sugar and nucleotide sugar metabolism
Organism: Priestia filamentosa
12 reactions and 13 genes.
The model file names no subsystems; reactions are grouped by the subsystem or pathway that their identifiers have in BiGG, VMH, KEGG or MetaCyc, so a group may be only a fragment of its pathway.

- H2O + N-Acetyl-D-glucosamine 6-phosphate <=> Acetate + D-Glucosamine phosphate in the cytosol. N-Acetyl-D-glucosamine-6-phosphate amidohydrolase (EC 3.5.1.25), encoded by BEH_RS02365.
- H2O + D-Glucosamine phosphate => NH3 + D-fructose-6-phosphate in the cytosol. D-glucosamine-6-phosphate aminohydrolase (ketol isomerizing) (EC 3.5.99.6), encoded by BEH_RS02360.
- D-Glucosamine1-phosphate <=> D-Glucosamine phosphate in the cytosol. D-Glucosamine 1-phosphate 1,6-phosphomutase (EC 5.4.2.10), encoded by BEH_RS01105.
- NADP + UDP-MurNAc <=> NADPH + H+ + UDP-N-acetylglucosamine enolpyruvate in the cytosol. UDP-N-acetylmuramate:NADP+ oxidoreductase (EC 1.1.1.158, 1.3.1.98), encoded by BEH_RS18590.
- UDP-N-acetylglucosamine + Phosphoenolpyruvate <=> Phosphate + UDP-N-acetylglucosamine enolpyruvate in the cytosol. Phosphoenolpyruvate:UDP-N-acetyl-D-glucosamine 1-carboxyvinyl-transferase (EC 2.5.1.7), encoded by BEH_RS23475 and BEH_RS23325.
- H2O + Chitobiose => 2 N-Acetyl-D-glucosamine in the cytosol. chitobiose N-acetylglucosaminohydrolase (EC 3.2.1.52), encoded by BEH_RS09155.
- Acetyl-CoA + D-Glucosamine1-phosphate => CoA + H+ + N-Acetyl-D-glucosamine1-phosphate in the cytosol. Acetyl-CoA:D-glucosamine-1-phosphate N-acetyltransferase (EC 2.3.1.157), encoded by BEH_RS08545 and BEH_RS00365.
- UTP + N-Acetyl-D-glucosamine1-phosphate <=> PPi + UDP-N-acetylglucosamine in the cytosol. UTP:N-acetyl-alpha-D-glucosamine-1-phosphate uridylyltransferase (EC 2.7.7.23), encoded by BEH_RS08545 and BEH_RS00365.
- H2O + UDP-N-acetylglucosamine => UDP + N-Acetyl-D-mannosamine in the cytosol. UDP-N-acetyl-D-glucosamine 2-epimerase (EC 3.2.1.183, 5.1.3.14), encoded by BEH_RS23395.
- UDP-N-acetylglucosamine <=> UDP-N-acetyl-D-galactosamine in the cytosol. UDP-N-acetyl-D-glucosamine 4-epimerase (EC 5.1.3.2, 5.1.3.7), encoded by BEH_RS10930 and BEH_RS02195.
- UDP-N-acetylglucosamine <=> UDP-N-acetyl-D-mannosamine in the cytosol. UDP-N-acetyl-D-glucosamine 2-epimerase (EC 5.1.3.14), encoded by BEH_RS23395.
- H2O + 2 NAD + UDP-N-acetyl-D-mannosamine <=> 2 NADH + 3 H+ + UDP-N-acetyl-D-mannosaminouronate in the cytosol. UDP-N-acetyl-D-mannosamine:NAD+ 1-oxidoreductase (EC 1.1.1.-, 1.1.1.336), encoded by BEH_RS23245.